filtered-Reactions.tbl (DriesClose/Validation-PaRMMoSaHN): carbon tetrachloride degradation II
Organism: an organism or community that the file does not name
3 reactions and 3 genes.

- NADP + Formate → CO2 + NADPH in the cytosol. Formate:NADP+ oxidoreductase (EC 1.17.1.10), encoded by HFBJIN_19340.
- H+ + Acetyl-CoA + H4MPT → CoA + CO + 5-Methyl-H4MPT in the cytosol. carbon monoxide dehydrogenase/acetyl-CoA synthase (CODH/ACS) (EC 1.2.7.4), encoded by HFBJIN_15695 or HFBJIN_26120.
- H2O + 2 Oxidizedferredoxin + CO ⇌ 3 H+ + CO2 + 2 Reducedferredoxin in the cytosol. carbon-monoxide,water:ferredoxin oxidoreductase (EC 1.2.7.4), encoded by HFBJIN_15695 or HFBJIN_26120.